AGORA2 Pseudomonas aeruginosa MSH 10: Nucleotide sugar metabolism
Organism: Pseudomonas aeruginosa MSH 10
3 reactions and 6 genes.
Reactions are grouped by the subsystem they have in other AGORA2 strains.

reaction | equation | compartment | EC | gene rule | PMID
AGPGT: GTP:alpha-D-glucose-1-phosphate guanylyltransferase | D-Glucose 1-phosphate + GTP + H+ => GDP-glucose + Diphosphate | cytoplasm | - | WP_003106922.1 or L346_RS13245 | -
G1PTT: Glucose-1-Phosphate Thymidylyltransferase | dTTP + D-Glucose 1-phosphate + H+ => dTDP-glucose(2-) + Diphosphate | cytoplasm | 2.7.7.24 | L346_RS30955 or WP_016264055.1 | -
TDPGDH: DTDPglucose 4, 6-Dehydratase | dTDP-glucose(2-) => dTDP-4-dehydro-6-deoxy-alpha-D-glucose(2-) + H2O | cytoplasm | 4.2.1.46 | WP_003096179.1 or L346_RS30965 | -